Galactose metabolism - Pseudomonas ogarae F113
KEGG pathway pfe00052
Organism: Pseudomonas ogarae F113 (Prokaryotes > Bacteria > other Gammaproteobacteria > Pseudomonas)
Genes are placed on KEGG's reference pathway by orthology. The organism may not use every step.
Class: Metabolism > Carbohydrate metabolism

Galactonate degradation, De Ley-Doudoroff pathway, galactonate => glycerate-3P (module M00552, complete in this genome):
Step 1: D-Galactonate => 2-Dehydro-3-deoxy-D-galactonate. D-Galactonate <=> 2-Dehydro-3-deoxy-D-galactonate + H2O (R03033, EC 4.2.1.6). Catalysed by galactonate dehydratase: PSF113_4122.
Step 2: 2-Dehydro-3-deoxy-D-galactonate => 2-Dehydro-3-deoxy-6-phospho-D-galactonate. ATP + 2-Dehydro-3-deoxy-D-galactonate <=> ADP + 2-Dehydro-3-deoxy-6-phospho-D-galactonate (R03387, EC 2.7.1.58). Catalysed by 2-dehydro-3-deoxygalactonokinase: PSF113_4124.
Step 3: 2-Dehydro-3-deoxy-6-phospho-D-galactonate => D-Glyceraldehyde 3-phosphate. 2-Dehydro-3-deoxy-6-phospho-D-galactonate <=> Pyruvate + D-Glyceraldehyde 3-phosphate (R01064, EC 4.1.2.21). Catalysed by 2-dehydro-3-deoxyphosphogalactonate aldolase: PSF113_4123.
Step 4: D-Glyceraldehyde 3-phosphate => 3-Phospho-D-glyceroyl phosphate. D-Glyceraldehyde 3-phosphate + Orthophosphate + NAD+ <=> 3-Phospho-D-glyceroyl phosphate + NADH + H+ (R01061, EC 1.2.1.12). Catalysed by glyceraldehyde 3-phosphate dehydrogenase (phosphorylating): PSF113_1277, PSF113_3974.
Step 5: 3-Phospho-D-glyceroyl phosphate => 3-Phospho-D-glycerate. ATP + 3-Phospho-D-glycerate <=> ADP + 3-Phospho-D-glyceroyl phosphate (R01512, EC 2.7.2.3). Catalysed by phosphoglycerate kinase: pgk (PSF113_5485).

Galactose degradation, Leloir pathway, galactose => alpha-D-glucose-1P (module M00632, partly present):
Step 1: D-Galactose <=> alpha-D-Galactose (R10619, EC 5.1.3.3). Catalysed by aldose 1-epimerase: PSF113_2348, PSF113_3840.
Step 2: alpha-D-Galactose => alpha-D-Galactose 1-phosphate. Reaction R01092. No gene is listed for this step.
Step 3: alpha-D-Galactose 1-phosphate + UDP-glucose <=> UDP-alpha-D-galactose + D-Glucose 1-phosphate. Reaction R00955. No gene is listed for this step.
Step 4: UDP-alpha-D-galactose <=> UDP-glucose. UDP-glucose <=> UDP-alpha-D-galactose (R00291, EC 5.1.3.2). Catalysed by UDP-glucose 4-epimerase: PSF113_5251.

Further reactions:
- Galactitol => D-Tagatose. Galactitol + NAD+ <=> D-Tagatose + NADH + H+ (R02928, EC 1.1.1.16). Catalysed by galactitol 2-dehydrogenase / sorbitol dehydrogenase: PSF113_2963.
- D-Galactose => D-Galactono-1,4-lactone. D-Galactose + NAD+ <=> D-Galactono-1,4-lactone + NADH + H+ (R01094, EC 1.1.1.48). Catalysed by D-galactose 1-dehydrogenase: PSF113_3188.
- D-Galactose => D-Galactono-1,4-lactone. D-Galactose + NADP+ <=> D-Galactono-1,4-lactone + NADPH + H+ (R01097, EC 1.1.1.48). Catalysed by D-galactose 1-dehydrogenase: PSF113_3188.
- alpha-D-Glucose <=> alpha-D-Glucose 6-phosphate. ATP + alpha-D-Glucose <=> ADP + alpha-D-Glucose 6-phosphate (R01786, EC 2.7.1.2). Catalysed by glucokinase: PSF113_1279.
- Sucrose => D-Glucose + D-Fructose. Sucrose + H2O <=> D-Fructose + D-Glucose (R00801, EC 3.2.1.26). Catalysed by beta-fructofuranosidase: PSF113_2507.
- Raffinose => Melibiose. Raffinose + H2O <=> Melibiose + D-Fructose (R02410, EC 3.2.1.26). Catalysed by beta-fructofuranosidase: PSF113_2507.
- Stachyose => D-Gal alpha 1->6D-Gal alpha 1->6D-Glucose. Stachyose + H2O <=> D-Gal alpha 1->6D-Gal alpha 1->6D-Glucose + D-Fructose (R03635, EC 3.2.1.26). Catalysed by beta-fructofuranosidase: PSF113_2507.
- D-Glucose 1-phosphate <=> UDP-glucose. UTP + D-Glucose 1-phosphate <=> Diphosphate + UDP-glucose (R00289, EC 2.7.7.9). Catalysed by UTP--glucose-1-phosphate uridylyltransferase: galU (PSF113_2312).
- D-Glucose 1-phosphate <=> alpha-D-Glucose 6-phosphate (R00959, EC 5.4.2.2). Catalysed by phosphoglucomutase: PSF113_2773; phosphomannomutase / phosphoglucomutase: algC (PSF113_5762).

Compounds on the reference map, across all species:
UDP-glucose; D-Glucose; UDP-alpha-D-galactose; D-Fructose 6-phosphate; Sucrose; D-Fructose; D-Glucose 1-phosphate; Glycerone phosphate; Glycerol; D-Glyceraldehyde 3-phosphate; D-Galactose; myo-Inositol; D-Mannose; Lactose; alpha-D-Glucose; alpha-D-Galactose 1-phosphate; Raffinose; D-Glyceraldehyde; alpha-D-Glucose 6-phosphate; D-Sorbitol; D-Tagatose; D-Galactonate; alpha-D-Galactose; D-Tagatose 6-phosphate; D-Galactose 6-phosphate; N-Acetyl-D-galactosamine; 2-Dehydro-3-deoxy-D-galactonate; alpha-D-Galactosyl-(1->3)-1D-myo-inositol; 2-Dehydro-3-deoxy-6-phospho-D-galactonate; Stachyose; Galactitol; D-Galactosamine; D-Galactono-1,5-lactone; D-Galactono-1,4-lactone; UDP-alpha-D-galactofuranose; D-Tagatose 1,6-bisphosphate; Lactose 6'-phosphate; Melibiitol; Epimelibiose; 3-beta-D-Galactosyl-sn-glycerol; Melibiose; D-Gal alpha 1->6D-Gal alpha 1->6D-Glucose; Galactan; Galactitol 1-phosphate; N-Acetyl-D-galactosamine 6-phosphate; D-Galactosamine 6-phosphate

Modules complete in this genome:
- Galactonate degradation, De Ley-Doudoroff pathway, galactonate => glycerate-3P (M00552)

Related pathways:
- Glycolysis / Gluconeogenesis; Pentose phosphate pathway; Pentose and glucuronate interconversions; Fructose and mannose metabolism; Amino sugar and nucleotide sugar metabolism
